EColiCore2 (ECC2) (SystemsBioinformatics/ecmtool): Histidine metabolism
Organism: an organism or community that the file does not name
10 reactions.
The model file names no subsystems; reactions are grouped by the subsystem or pathway that their identifiers have in BiGG, VMH, KEGG or MetaCyc, so a group may be only a fragment of its pathway.

- ATP + alpha-D-Ribose5-phosphate ⇌ AMP + H+ + 5-Phospho-alpha-D-ribose1-diphosphate in the cytosol. Phosphoribosylpyrophosphate synthetase (EC 2.7.6.1), no gene assigned.
- ATP + 5-Phospho-alpha-D-ribose1-diphosphate → Diphosphate + 1-(5-Phosphoribosyl)-ATP in the cytosol. ATP phosphoribosyltransferase (EC 2.4.2.17), no gene assigned.
- H2O + 1-(5-Phosphoribosyl)-ATP → H+ + Diphosphate + 1-(5-Phosphoribosyl)-AMP in the cytosol. Phosphoribosyl-ATP pyrophosphatase (EC 3.6.1.31), no gene assigned.
- H2O + 1-(5-Phosphoribosyl)-AMP → 1-(5-Phosphoribosyl)-5-[(5-phosphoribosylamino)methylideneamino]imidazole-4-carboxamide in the cytosol. Phosphoribosyl-AMP cyclohydrolase (EC 3.5.4.19), no gene assigned.
- 1-(5-Phosphoribosyl)-5-[(5-phosphoribosylamino)methylideneamino]imidazole-4-carboxamide ⇌ 5-[(5-phospho-1-deoxyribulos-1-ylamino)methylideneamino]-1-(5-phosphoribosyl)imidazole-4-carboxamide in the cytosol. 1-(5-phosphoribosyl)-5-[(5-phosphoribosylamino)methylideneamino)imidazole-4-carboxamide isomerase (EC 5.3.1.16), no gene assigned.
- L-Glutamine + 5-[(5-phospho-1-deoxyribulos-1-ylamino)methylideneamino]-1-(5-phosphoribosyl)imidazole-4-carboxamide → 5-Amino-1-(5-Phospho-D-ribosyl)imidazole-4-carboxamide + D-erythro-1-(Imidazol-4-yl)glycerol3-phosphate + L-Glutamate + H+ in the cytosol. Imidazole-glycerol-3-phosphate synthase (EC 2.4.2.-, 4.1.3.-, 4.3.2.), no gene assigned.
- D-erythro-1-(Imidazol-4-yl)glycerol3-phosphate → H2O + 3-(Imidazol-4-yl)-2-oxopropylphosphate in the cytosol. Imidazoleglycerol-phosphate dehydratase (EC 4.2.1.19), no gene assigned.
- L-Glutamate + 3-(Imidazol-4-yl)-2-oxopropylphosphate → 2-Oxoglutarate + L-Histidinolphosphate in the cytosol. Histidinol-phosphate transaminase (EC 2.6.1.9), no gene assigned.
- H2O + L-Histidinolphosphate → L-Histidinol + Phosphate in the cytosol. Histidinol-phosphatase (EC 3.1.3.15), no gene assigned.
- H2O + L-Histidinol + 2 Nicotinamideadeninedinucleotide → 3 H+ + L-Histidine + 2 Nicotinamideadeninedinucleotide-reduced in the cytosol. Histidinol dehydrogenase (EC 1.1.1.23), no gene assigned.